Galactose metabolism in Prevotella dentalis (strain ATCC 49559 / DSM 3688 / JCM 13448 / NCTC 12043 / ES 2772)
Subsystem of Path2Models BMID000000142239, a genome-scale metabolic model of Prevotella dentalis (strain ATCC 49559 / DSM 3688 / JCM 13448 / NCTC 12043 / ES 2772). It holds 18 reactions and 11 genes.
The model assigns no subsystems; reactions are grouped by the KEGG pathway of their KEGG reaction, so a group may be only a fragment of its pathway. Arrows are two-way because the pipeline did not curate directions.

- H(+) + alpha-D-glucose 6-phosphate(2-) + ADP <-> ATP + alpha-D-glucose in the intracellular. ATP:alpha-D-glucose 6-phosphotransferase (EC 2.7.1.1, 2.7.1.2), encoded by Prede_1313 or Prede_2046. KEGG R01786.
- H2O + alpha-D-glucose 6-phosphate(2-) <-> phosphate + alpha-D-glucose in the intracellular. alpha-D-Glucose 6-phosphate phosphohydrolase (EC 3.1.3.9), encoded by Prede_1313 or Prede_2046. KEGG R01788.
- 2 H(+) + galactitol 1-phosphate + Protein histidine <-> galactitol + Protein N(pi)-phospho-L-histidine in the intracellular. Protein-N(pai)-phosphohistidine:sugar N(pai)-phosphotransferase (EC 2.7.1.69), encoded by Prede_2706. KEGG R05570.
- H(+) + D-tagatose 1,6-bisphosphate + ADP <-> ATP + D-tagatofuranose 6-phosphate(2-) in the intracellular. ATP:D-tagatose-6-phosphate 1-phosphotransferase (EC 2.7.1.11, 2.7.1.144, 2.7.1.145, 2.7.1.56), encoded by Prede_2642. KEGG R03236.
- 2 H(+) + D-tagatose 1,6-bisphosphate + CDP <-> CTP(3-) + D-tagatofuranose 6-phosphate(2-) in the intracellular. CTP:D-Tagatose 6-phosphate 1-phosphotransferase (EC 2.7.1.11), encoded by Prede_2642. KEGG R03237.
- 2 H(+) + D-tagatose 1,6-bisphosphate + UDP <-> UTP (3-) + D-tagatofuranose 6-phosphate(2-) in the intracellular. UTP:D-Tagatose 6-phosphate 1-phosphotransferase (EC 2.7.1.11), encoded by Prede_2642. KEGG R03238.
- 2 H(+) + D-tagatose 1,6-bisphosphate + IDP <-> ITP(3-) + D-tagatofuranose 6-phosphate(2-) in the intracellular. ITP:D-Tagatose 6-phosphate 1-phosphotransferase (EC 2.7.1.11), encoded by Prede_2642. KEGG R03239.
- H2O + raffinose <-> sucrose + D-galactopyranose in the intracellular. Raffinose galactohydrolase (EC 3.2.1.22), encoded by Prede_1308 or Prede_1617 or Prede_1618 or Prede_2024. KEGG R01103, R06070.
- raffinose + D-galactopyranose <-> stachyose + H2O in the intracellular. R03634 (EC 3.2.1.22), encoded by Prede_1308 or Prede_1617 or Prede_1618 or Prede_2024. KEGG R03634, R06152.
- melibiose + D-galactopyranose <-> manninotriose + H2O in the intracellular. R05549 (EC 3.2.1.22), encoded by Prede_1308 or Prede_1617 or Prede_1618 or Prede_2024. KEGG R05549, R06096.
- H2O + 3-beta-D-galactosyl-sn-glycerol <-> alditol + D-galactopyranose in the intracellular. Galactosylglycerol galactohydrolase (EC 3.2.1.22), encoded by Prede_1308 or Prede_1617 or Prede_1618 or Prede_2024. KEGG R01104.
- H2O + Epimelibiose <-> D-mannopyranose + D-galactopyranose in the intracellular. Epimelibiose galactohydrolase (EC 3.2.1.22), encoded by Prede_1308 or Prede_1617 or Prede_1618 or Prede_2024. KEGG R01329, R06142.
- H2O + 1-O-β-D-glucopyranosyl-D-mannitol <-> D-glucitol + D-galactopyranose in the intracellular. Melibiitol galactohydrolase (EC 3.2.1.22), encoded by Prede_1308 or Prede_1617 or Prede_1618 or Prede_2024. KEGG R02926.
- H2O + alpha-D-galactosyl-(1->3)-1D-myo-inositol <-> myo-inositol + D-galactopyranose in the intracellular. 3-O-alpha-D-Galactosyl-1D-myo-inositol galactohydrolase (EC 3.2.1.22), encoded by Prede_1308 or Prede_1617 or Prede_1618 or Prede_2024. KEGG R01194, R06093.
- H(+) + alpha-D-galactose 1-phosphate(2-) + ADP <-> ATP + D-galactopyranose in the intracellular. ATP:D-galactose 1-phosphotransferase (EC 2.7.1.6), encoded by Prede_1730. KEGG R01092.
- H2O + galactan <-> galactan + D-galactopyranose in the intracellular. Galactan galactohydrolase (EC 3.2.1.23), encoded by Prede_0227. KEGG R01105, R06202.
- melibiose + H2O <-> D-glucopyranose + D-galactopyranose in the intracellular. melibiose galactohydrolase (EC 3.2.1.20, 3.2.1.22), encoded by Prede_1308 or Prede_1617 or Prede_1618 or Prede_2024. KEGG R01101, R06091.
- UDP-D-glucose(2-) <-> UDP-alpha-D-galactose in the intracellular. UDP-glucose 4-epimerase (EC 5.1.3.2), encoded by Prede_0683. KEGG R00291.

Genes: Prede_1313, Prede_2046, Prede_2706, Prede_1308, Prede_1617, Prede_1618, Prede_2024, Prede_2642, Prede_0683, Prede_1730, Prede_0227